Model Exported from COBRA Toolbox (lzh0321/dMORP-different-pH): 4. Nucleotide metabolism (part 3 of 11)
Organism: an organism or community that the file does not name
1529 reactions and 554 genes.

273. (3R)-3-Hydroxydodecanoyl-[acyl-carrier-protein]:NADP+ oxidoreductase (reversible) (R0172_REV_EXP_3)
   3-Oxododecanoyl-ACP [cytoplasm] + H+ [cytoplasm] + NADPH [cytoplasm] + 0.0218491 prot-A0A8B4BW44 [unknownCompartment3] → (R)-3-Hydroxydodecanoyl-ACP [cytoplasm] + NADP [cytoplasm]
   Genes: SAMN02745208_02251

274. (3R)-3-Hydroxydodecanoyl-[acyl-carrier-protein]:NADP+ oxidoreductase (R0172_EXP_3)
   (R)-3-Hydroxydodecanoyl-ACP [cytoplasm] + NADP [cytoplasm] + 0.0218491 prot-A0A8B4BW44 [unknownCompartment3] → 3-Oxododecanoyl-ACP [cytoplasm] + H+ [cytoplasm] + NADPH [cytoplasm]
   Genes: SAMN02745208_02251

275. (3R)-3-Hydroxydodecanoyl-[acyl-carrier-protein]:NADP+ oxidoreductase (reversible) (R0172_REV_EXP_4)
   3-Oxododecanoyl-ACP [cytoplasm] + H+ [cytoplasm] + NADPH [cytoplasm] + 0.0221634 prot-A0A8B4C137 [unknownCompartment3] → (R)-3-Hydroxydodecanoyl-ACP [cytoplasm] + NADP [cytoplasm]
   Genes: SAMN02745208_02970

276. (3R)-3-Hydroxydodecanoyl-[acyl-carrier-protein]:NADP+ oxidoreductase (R0172_EXP_4)
   (R)-3-Hydroxydodecanoyl-ACP [cytoplasm] + NADP [cytoplasm] + 0.0221634 prot-A0A8B4C137 [unknownCompartment3] → 3-Oxododecanoyl-ACP [cytoplasm] + H+ [cytoplasm] + NADPH [cytoplasm]
   Genes: SAMN02745208_02970

277. (3R)-3-Hydroxydodecanoyl-[acyl-carrier-protein]:NADP+ oxidoreductase (reversible) (R0172_REV_EXP_5)
   3-Oxododecanoyl-ACP [cytoplasm] + H+ [cytoplasm] + NADPH [cytoplasm] + 0.0226622 prot-A0A8B4BTS2 [unknownCompartment3] → (R)-3-Hydroxydodecanoyl-ACP [cytoplasm] + NADP [cytoplasm]
   Genes: SAMN02745208_00448

278. (3R)-3-Hydroxydodecanoyl-[acyl-carrier-protein]:NADP+ oxidoreductase (R0172_EXP_5)
   (R)-3-Hydroxydodecanoyl-ACP [cytoplasm] + NADP [cytoplasm] + 0.0226622 prot-A0A8B4BTS2 [unknownCompartment3] → 3-Oxododecanoyl-ACP [cytoplasm] + H+ [cytoplasm] + NADPH [cytoplasm]
   Genes: SAMN02745208_00448

279. (3R)-3-Hydroxybutanoyl-[acyl-carrier-protein] hydro-lyase (R0173)
   (R)-3-Hydroxydodecanoyl-ACP [cytoplasm] + 0.0897635 prot-A0A8B4BUY0 [unknownCompartment3] → H2O [cytoplasm] + trans-Dodec-2-enoyl-ACP [cytoplasm]
   Genes: SAMN02745208_02022

280. dodecanoyl-[acp]:NAD+ trans-2-oxidoreductase (reversible) (R0161_REV)
   H+ [cytoplasm] + NADH [cytoplasm] + trans-Dodec-2-enoyl-ACP [cytoplasm] + 0.0604924 prot-A0A8B4BSM3 [unknownCompartment3] → Dodecanoyl-ACP [cytoplasm] + NAD [cytoplasm]
   Genes: SAMN02745208_00847

281. dodecanoyl-[acp]:NAD+ trans-2-oxidoreductase (R0161)
   Dodecanoyl-ACP [cytoplasm] + NAD [cytoplasm] + 0.0604924 prot-A0A8B4BSM3 [unknownCompartment3] → H+ [cytoplasm] + NADH [cytoplasm] + trans-Dodec-2-enoyl-ACP [cytoplasm]
   Genes: SAMN02745208_00847

282. dodecanoyl-[acyl-carrier-protein]:malonyl-[acyl-carrier-protein] C-acyltransferase (decarboxylating) (R0162_EXP_1)
   Dodecanoyl-ACP [cytoplasm] + Malonyl-ACP [cytoplasm] + 41.7529 prot-A0A8B4BZY5 [unknownCompartment3] → 3-Oxotetradecanoyl-ACP [cytoplasm] + ACP [cytoplasm] + CO2 [cytoplasm]
   Genes: SAMN02745208_03068

283. (3R)-3-Hydroxytetradecanoyl-[acyl-carrier-protein]:NADP+ oxidoreductase (reversible) (R0159_REV_EXP_1)
   3-Oxotetradecanoyl-ACP [cytoplasm] + H+ [cytoplasm] + NADPH [cytoplasm] + 0.0210924 prot-A0A8B4BUJ7 [unknownCompartment3] → (3R)-3-Hydroxytetradecanoyl-ACP [cytoplasm] + NADP [cytoplasm]
   Genes: SAMN02745208_01890

284. (3R)-3-Hydroxytetradecanoyl-[acyl-carrier-protein]:NADP+ oxidoreductase (R0159_EXP_1)
   (3R)-3-Hydroxytetradecanoyl-ACP [cytoplasm] + NADP [cytoplasm] + 0.0210924 prot-A0A8B4BUJ7 [unknownCompartment3] → 3-Oxotetradecanoyl-ACP [cytoplasm] + H+ [cytoplasm] + NADPH [cytoplasm]
   Genes: SAMN02745208_01890

285. (3R)-3-Hydroxytetradecanoyl-[acyl-carrier-protein]:NADP+ oxidoreductase (reversible) (R0159_REV_EXP_2)
   3-Oxotetradecanoyl-ACP [cytoplasm] + H+ [cytoplasm] + NADPH [cytoplasm] + 0.0206927 prot-A0A8B4BQ30 [unknownCompartment3] → (3R)-3-Hydroxytetradecanoyl-ACP [cytoplasm] + NADP [cytoplasm]
   Genes: SAMN02745208_00064

286. (3R)-3-Hydroxytetradecanoyl-[acyl-carrier-protein]:NADP+ oxidoreductase (R0159_EXP_2)
   (3R)-3-Hydroxytetradecanoyl-ACP [cytoplasm] + NADP [cytoplasm] + 0.0206927 prot-A0A8B4BQ30 [unknownCompartment3] → 3-Oxotetradecanoyl-ACP [cytoplasm] + H+ [cytoplasm] + NADPH [cytoplasm]
   Genes: SAMN02745208_00064

287. (3R)-3-Hydroxytetradecanoyl-[acyl-carrier-protein]:NADP+ oxidoreductase (reversible) (R0159_REV_EXP_3)
   3-Oxotetradecanoyl-ACP [cytoplasm] + H+ [cytoplasm] + NADPH [cytoplasm] + 0.0218491 prot-A0A8B4BW44 [unknownCompartment3] → (3R)-3-Hydroxytetradecanoyl-ACP [cytoplasm] + NADP [cytoplasm]
   Genes: SAMN02745208_02251

288. (3R)-3-Hydroxytetradecanoyl-[acyl-carrier-protein]:NADP+ oxidoreductase (R0159_EXP_3)
   (3R)-3-Hydroxytetradecanoyl-ACP [cytoplasm] + NADP [cytoplasm] + 0.0218491 prot-A0A8B4BW44 [unknownCompartment3] → 3-Oxotetradecanoyl-ACP [cytoplasm] + H+ [cytoplasm] + NADPH [cytoplasm]
   Genes: SAMN02745208_02251

289. (3R)-3-Hydroxytetradecanoyl-[acyl-carrier-protein]:NADP+ oxidoreductase (reversible) (R0159_REV_EXP_4)
   3-Oxotetradecanoyl-ACP [cytoplasm] + H+ [cytoplasm] + NADPH [cytoplasm] + 0.0221634 prot-A0A8B4C137 [unknownCompartment3] → (3R)-3-Hydroxytetradecanoyl-ACP [cytoplasm] + NADP [cytoplasm]
   Genes: SAMN02745208_02970

290. (3R)-3-Hydroxytetradecanoyl-[acyl-carrier-protein]:NADP+ oxidoreductase (R0159_EXP_4)
   (3R)-3-Hydroxytetradecanoyl-ACP [cytoplasm] + NADP [cytoplasm] + 0.0221634 prot-A0A8B4C137 [unknownCompartment3] → 3-Oxotetradecanoyl-ACP [cytoplasm] + H+ [cytoplasm] + NADPH [cytoplasm]
   Genes: SAMN02745208_02970

291. (3R)-3-Hydroxytetradecanoyl-[acyl-carrier-protein]:NADP+ oxidoreductase (reversible) (R0159_REV_EXP_5)
   3-Oxotetradecanoyl-ACP [cytoplasm] + H+ [cytoplasm] + NADPH [cytoplasm] + 0.0226622 prot-A0A8B4BTS2 [unknownCompartment3] → (3R)-3-Hydroxytetradecanoyl-ACP [cytoplasm] + NADP [cytoplasm]
   Genes: SAMN02745208_00448

292. (3R)-3-Hydroxytetradecanoyl-[acyl-carrier-protein]:NADP+ oxidoreductase (R0159_EXP_5)
   (3R)-3-Hydroxytetradecanoyl-ACP [cytoplasm] + NADP [cytoplasm] + 0.0226622 prot-A0A8B4BTS2 [unknownCompartment3] → 3-Oxotetradecanoyl-ACP [cytoplasm] + H+ [cytoplasm] + NADPH [cytoplasm]
   Genes: SAMN02745208_00448

293. (3R)-3-Hydroxypalmitoyl-[acyl-carrier-protein] hydro-lyase (R0160)
   (3R)-3-Hydroxytetradecanoyl-ACP [cytoplasm] + 0.0897635 prot-A0A8B4BUY0 [unknownCompartment3] → H2O [cytoplasm] + trans-Tetradec-2-enoyl-ACP [cytoplasm]
   Genes: SAMN02745208_02022

294. tetradecanoyl-[acp]:NAD+ trans-2-oxidoreductase (reversible) (R0174_REV)
   H+ [cytoplasm] + NADH [cytoplasm] + trans-Tetradec-2-enoyl-ACP [cytoplasm] + 0.0604924 prot-A0A8B4BSM3 [unknownCompartment3] → NAD [cytoplasm] + Tetradecanoyl-ACP [cytoplasm]
   Genes: SAMN02745208_00847

295. tetradecanoyl-[acp]:NAD+ trans-2-oxidoreductase (R0174)
   NAD [cytoplasm] + Tetradecanoyl-ACP [cytoplasm] + 0.0604924 prot-A0A8B4BSM3 [unknownCompartment3] → H+ [cytoplasm] + NADH [cytoplasm] + trans-Tetradec-2-enoyl-ACP [cytoplasm]
   Genes: SAMN02745208_00847

296. Tetradecanoyl-[acyl-carrier protein]:malonyl-[acyl-carrier-protein] C-acyltransferase (decarboxylating) (R0175_EXP_1)
   Malonyl-ACP [cytoplasm] + Tetradecanoyl-ACP [cytoplasm] + 417.529 prot-A0A8B4BZY5 [unknownCompartment3] → 3-Oxohexadecanoyl-ACP [cytoplasm] + ACP [cytoplasm] + CO2 [cytoplasm]
   Genes: SAMN02745208_03068

297. (3R)-3-Hydroxypalmitoyl-[acyl-carrier-protein]:NADP+ oxidoreductase (reversible) (R0157_REV_EXP_1)
   3-Oxohexadecanoyl-ACP [cytoplasm] + H+ [cytoplasm] + NADPH [cytoplasm] + 0.0210924 prot-A0A8B4BUJ7 [unknownCompartment3] → (3R)-3-Hydroxypalmitoyl-ACP [cytoplasm] + NADP [cytoplasm]
   Genes: SAMN02745208_01890

298. (3R)-3-Hydroxypalmitoyl-[acyl-carrier-protein]:NADP+ oxidoreductase (R0157_EXP_1)
   (3R)-3-Hydroxypalmitoyl-ACP [cytoplasm] + NADP [cytoplasm] + 0.0210924 prot-A0A8B4BUJ7 [unknownCompartment3] → 3-Oxohexadecanoyl-ACP [cytoplasm] + H+ [cytoplasm] + NADPH [cytoplasm]
   Genes: SAMN02745208_01890

299. (3R)-3-Hydroxypalmitoyl-[acyl-carrier-protein]:NADP+ oxidoreductase (reversible) (R0157_REV_EXP_2)
   3-Oxohexadecanoyl-ACP [cytoplasm] + H+ [cytoplasm] + NADPH [cytoplasm] + 0.0206927 prot-A0A8B4BQ30 [unknownCompartment3] → (3R)-3-Hydroxypalmitoyl-ACP [cytoplasm] + NADP [cytoplasm]
   Genes: SAMN02745208_00064

300. (3R)-3-Hydroxypalmitoyl-[acyl-carrier-protein]:NADP+ oxidoreductase (R0157_EXP_2)
   (3R)-3-Hydroxypalmitoyl-ACP [cytoplasm] + NADP [cytoplasm] + 0.0206927 prot-A0A8B4BQ30 [unknownCompartment3] → 3-Oxohexadecanoyl-ACP [cytoplasm] + H+ [cytoplasm] + NADPH [cytoplasm]
   Genes: SAMN02745208_00064

301. (3R)-3-Hydroxypalmitoyl-[acyl-carrier-protein]:NADP+ oxidoreductase (reversible) (R0157_REV_EXP_3)
   3-Oxohexadecanoyl-ACP [cytoplasm] + H+ [cytoplasm] + NADPH [cytoplasm] + 0.0218491 prot-A0A8B4BW44 [unknownCompartment3] → (3R)-3-Hydroxypalmitoyl-ACP [cytoplasm] + NADP [cytoplasm]
   Genes: SAMN02745208_02251

302. (3R)-3-Hydroxypalmitoyl-[acyl-carrier-protein]:NADP+ oxidoreductase (R0157_EXP_3)
   (3R)-3-Hydroxypalmitoyl-ACP [cytoplasm] + NADP [cytoplasm] + 0.0218491 prot-A0A8B4BW44 [unknownCompartment3] → 3-Oxohexadecanoyl-ACP [cytoplasm] + H+ [cytoplasm] + NADPH [cytoplasm]
   Genes: SAMN02745208_02251

303. (3R)-3-Hydroxypalmitoyl-[acyl-carrier-protein]:NADP+ oxidoreductase (reversible) (R0157_REV_EXP_4)
   3-Oxohexadecanoyl-ACP [cytoplasm] + H+ [cytoplasm] + NADPH [cytoplasm] + 0.0221634 prot-A0A8B4C137 [unknownCompartment3] → (3R)-3-Hydroxypalmitoyl-ACP [cytoplasm] + NADP [cytoplasm]
   Genes: SAMN02745208_02970

304. (3R)-3-Hydroxypalmitoyl-[acyl-carrier-protein]:NADP+ oxidoreductase (R0157_EXP_4)
   (3R)-3-Hydroxypalmitoyl-ACP [cytoplasm] + NADP [cytoplasm] + 0.0221634 prot-A0A8B4C137 [unknownCompartment3] → 3-Oxohexadecanoyl-ACP [cytoplasm] + H+ [cytoplasm] + NADPH [cytoplasm]
   Genes: SAMN02745208_02970

305. (3R)-3-Hydroxypalmitoyl-[acyl-carrier-protein]:NADP+ oxidoreductase (reversible) (R0157_REV_EXP_5)
   3-Oxohexadecanoyl-ACP [cytoplasm] + H+ [cytoplasm] + NADPH [cytoplasm] + 0.0226622 prot-A0A8B4BTS2 [unknownCompartment3] → (3R)-3-Hydroxypalmitoyl-ACP [cytoplasm] + NADP [cytoplasm]
   Genes: SAMN02745208_00448

306. (3R)-3-Hydroxypalmitoyl-[acyl-carrier-protein]:NADP+ oxidoreductase (R0157_EXP_5)
   (3R)-3-Hydroxypalmitoyl-ACP [cytoplasm] + NADP [cytoplasm] + 0.0226622 prot-A0A8B4BTS2 [unknownCompartment3] → 3-Oxohexadecanoyl-ACP [cytoplasm] + H+ [cytoplasm] + NADPH [cytoplasm]
   Genes: SAMN02745208_00448

307. (3R)-3-hydroxypalmitoyl-[acyl-carrier-protein] hydro-lyase (R0158)
   (3R)-3-Hydroxypalmitoyl-ACP [cytoplasm] + 0.0897635 prot-A0A8B4BUY0 [unknownCompartment3] → H2O [cytoplasm] + trans-Hexadec-2-enoyl-ACP [cytoplasm]
   Genes: SAMN02745208_02022

308. hexadecanoyl-[acp]:NAD+ trans-2-oxidoreductase (reversible) (R0176_REV)
   H+ [cytoplasm] + NADH [cytoplasm] + trans-Hexadec-2-enoyl-ACP [cytoplasm] + 0.0604924 prot-A0A8B4BSM3 [unknownCompartment3] → Hexadecanoyl-ACP [cytoplasm] + NAD [cytoplasm]
   Genes: SAMN02745208_00847

309. hexadecanoyl-[acp]:NAD+ trans-2-oxidoreductase (R0176)
   Hexadecanoyl-ACP [cytoplasm] + NAD [cytoplasm] + 0.0604924 prot-A0A8B4BSM3 [unknownCompartment3] → H+ [cytoplasm] + NADH [cytoplasm] + trans-Hexadec-2-enoyl-ACP [cytoplasm]
   Genes: SAMN02745208_00847

310. R0177 (R0177_EXP_1)
   Hexadecanoyl-ACP [cytoplasm] + Malonyl-ACP [cytoplasm] + 417.529 prot-A0A8B4BZY5 [unknownCompartment3] → 3-Oxostearoyl-ACP [cytoplasm] + ACP [cytoplasm] + CO2 [cytoplasm]
   Genes: SAMN02745208_03068

311. R0178 (R0178_EXP_1)
   3-Oxostearoyl-ACP [cytoplasm] + H+ [cytoplasm] + NADPH [cytoplasm] + 0.0210924 prot-A0A8B4BUJ7 [unknownCompartment3] → (R)-3-Hydroxyoctadecanoyl-ACP [cytoplasm] + NADP [cytoplasm]
   Genes: SAMN02745208_01890

312. R0178 (reversible) (R0178_REV_EXP_1)
   (R)-3-Hydroxyoctadecanoyl-ACP [cytoplasm] + NADP [cytoplasm] + 0.0210924 prot-A0A8B4BUJ7 [unknownCompartment3] → 3-Oxostearoyl-ACP [cytoplasm] + H+ [cytoplasm] + NADPH [cytoplasm]
   Genes: SAMN02745208_01890

313. R0178 (R0178_EXP_2)
   3-Oxostearoyl-ACP [cytoplasm] + H+ [cytoplasm] + NADPH [cytoplasm] + 0.0206927 prot-A0A8B4BQ30 [unknownCompartment3] → (R)-3-Hydroxyoctadecanoyl-ACP [cytoplasm] + NADP [cytoplasm]
   Genes: SAMN02745208_00064

314. R0178 (reversible) (R0178_REV_EXP_2)
   (R)-3-Hydroxyoctadecanoyl-ACP [cytoplasm] + NADP [cytoplasm] + 0.0206927 prot-A0A8B4BQ30 [unknownCompartment3] → 3-Oxostearoyl-ACP [cytoplasm] + H+ [cytoplasm] + NADPH [cytoplasm]
   Genes: SAMN02745208_00064

315. R0178 (R0178_EXP_3)
   3-Oxostearoyl-ACP [cytoplasm] + H+ [cytoplasm] + NADPH [cytoplasm] + 0.0218491 prot-A0A8B4BW44 [unknownCompartment3] → (R)-3-Hydroxyoctadecanoyl-ACP [cytoplasm] + NADP [cytoplasm]
   Genes: SAMN02745208_02251

316. R0178 (reversible) (R0178_REV_EXP_3)
   (R)-3-Hydroxyoctadecanoyl-ACP [cytoplasm] + NADP [cytoplasm] + 0.0218491 prot-A0A8B4BW44 [unknownCompartment3] → 3-Oxostearoyl-ACP [cytoplasm] + H+ [cytoplasm] + NADPH [cytoplasm]
   Genes: SAMN02745208_02251

317. R0178 (R0178_EXP_4)
   3-Oxostearoyl-ACP [cytoplasm] + H+ [cytoplasm] + NADPH [cytoplasm] + 0.0221634 prot-A0A8B4C137 [unknownCompartment3] → (R)-3-Hydroxyoctadecanoyl-ACP [cytoplasm] + NADP [cytoplasm]
   Genes: SAMN02745208_02970

318. R0178 (reversible) (R0178_REV_EXP_4)
   (R)-3-Hydroxyoctadecanoyl-ACP [cytoplasm] + NADP [cytoplasm] + 0.0221634 prot-A0A8B4C137 [unknownCompartment3] → 3-Oxostearoyl-ACP [cytoplasm] + H+ [cytoplasm] + NADPH [cytoplasm]
   Genes: SAMN02745208_02970

319. R0178 (R0178_EXP_5)
   3-Oxostearoyl-ACP [cytoplasm] + H+ [cytoplasm] + NADPH [cytoplasm] + 0.0226622 prot-A0A8B4BTS2 [unknownCompartment3] → (R)-3-Hydroxyoctadecanoyl-ACP [cytoplasm] + NADP [cytoplasm]
   Genes: SAMN02745208_00448

320. R0178 (reversible) (R0178_REV_EXP_5)
   (R)-3-Hydroxyoctadecanoyl-ACP [cytoplasm] + NADP [cytoplasm] + 0.0226622 prot-A0A8B4BTS2 [unknownCompartment3] → 3-Oxostearoyl-ACP [cytoplasm] + H+ [cytoplasm] + NADPH [cytoplasm]
   Genes: SAMN02745208_00448

321. R0179
   (R)-3-Hydroxyoctadecanoyl-ACP [cytoplasm] + 0.0897635 prot-A0A8B4BUY0 [unknownCompartment3] → (2E)-Octadecenoyl-ACP [cytoplasm] + H2O [cytoplasm]
   Genes: SAMN02745208_02022

322. octadecanoyl-[acp]:NAD+ trans-2-oxidoreductase (R0180)
   (2E)-Octadecenoyl-ACP [cytoplasm] + H+ [cytoplasm] + NADH [cytoplasm] + 0.0604924 prot-A0A8B4BSM3 [unknownCompartment3] → NAD [cytoplasm] + Octadecanoyl-ACP [cytoplasm]
   Genes: SAMN02745208_00847

323. octadecanoyl-[acp]:NAD+ trans-2-oxidoreductase (reversible) (R0180_REV)
   NAD [cytoplasm] + Octadecanoyl-ACP [cytoplasm] + 0.0604924 prot-A0A8B4BSM3 [unknownCompartment3] → (2E)-Octadecenoyl-ACP [cytoplasm] + H+ [cytoplasm] + NADH [cytoplasm]
   Genes: SAMN02745208_00847

324. acyl-ACP:sn-glycerol-3-phosphate 1-O-acyltransferase (R0234)
   0.57 (2E)-Octadecenoyl-ACP [cytoplasm] + Glycerol-3-phosphate [cytoplasm] + 0.321 Hexadecanoyl-ACP [cytoplasm] + 0.0116 Octadecanoyl-ACP [cytoplasm] + 0.0974 Tetradecanoyl-ACP [cytoplasm] + 66.8815 prot-A0A8B4BQF3 [unknownCompartment3] → 1-Acyl-sn-glycerol-3-phosphate [cytoplasm] + ACP [cytoplasm]
   Genes: SAMN02745208_00267

325. 2,3-Dehydroacyl-CoA:1-acyl-sn-glycerol-3-phosphate 2-O-acyltransferase (R0231)
   1-Acyl-sn-glycerol-3-phosphate [cytoplasm] + 2-3-Dehydroacyl-CoA [cytoplasm] + 0.127354 prot-A0A8B4BQF3 [unknownCompartment3] → CoA [cytoplasm] + Phosphatidate [cytoplasm]
   Genes: SAMN02745208_00267

326. acyl-ACP:1-acyl-sn-glycerol-3-phosphate 2-O-acyltransferase (R0235)
   1.14 (2E)-Octadecenoyl-ACP [cytoplasm] + 1-Acyl-sn-glycerol-3-phosphate [cytoplasm] + 0.642 Hexadecanoyl-ACP [cytoplasm] + 0.0232 Octadecanoyl-ACP [cytoplasm] + 0.1948 Tetradecanoyl-ACP [cytoplasm] + 0.127354 prot-A0A8B4BQF3 [unknownCompartment3] → 2 ACP [cytoplasm] + Phosphatidate [cytoplasm]
   Genes: SAMN02745208_00267

327. hexanoyl-[acyl-carrier protein]:malonyl-[acyl-carrier-protein] C-acyltransferase (decarboxylating) (reversible) (R0724_REV_EXP_2)
   3-Oxooctanoyl-ACP [cytoplasm] + ACP [cytoplasm] + CO2 [cytoplasm] + 0.0221184 prot-A0A8B4BXH0 [unknownCompartment3] → Hexanoyl-ACP [cytoplasm] + Malonyl-ACP [cytoplasm]
   Genes: SAMN02745208_02726

328. hexanoyl-[acyl-carrier protein]:malonyl-[acyl-carrier-protein] C-acyltransferase (decarboxylating) (R0167_EXP_2)
   Hexanoyl-ACP [cytoplasm] + Malonyl-ACP [cytoplasm] + 420.249 prot-A0A8B4BXH0 [unknownCompartment3] → 3-Oxooctanoyl-ACP [cytoplasm] + ACP [cytoplasm] + CO2 [cytoplasm]
   Genes: SAMN02745208_02726

329. hexanoyl-[acyl-carrier protein]:malonyl-[acyl-carrier-protein] C-acyltransferase (decarboxylating) (R0724_EXP_1)
   Hexanoyl-ACP [cytoplasm] + Malonyl-ACP [cytoplasm] + 25.7624 prot-A0A8B4BZY5 [unknownCompartment3] → 3-Oxooctanoyl-ACP [cytoplasm] + ACP [cytoplasm] + CO2 [cytoplasm]
   Genes: SAMN02745208_03068

330. hexanoyl-[acyl-carrier protein]:malonyl-[acyl-carrier-protein] C-acyltransferase (decarboxylating) (R0724_EXP_2)
   Hexanoyl-ACP [cytoplasm] + Malonyl-ACP [cytoplasm] + 25.9303 prot-A0A8B4BXH0 [unknownCompartment3] → 3-Oxooctanoyl-ACP [cytoplasm] + ACP [cytoplasm] + CO2 [cytoplasm]
   Genes: SAMN02745208_02726

331. dodecanoyl-[acyl-carrier-protein]:malonyl-[acyl-carrier-protein] C-acyltransferase (decarboxylating) (R0162_EXP_2)
   Dodecanoyl-ACP [cytoplasm] + Malonyl-ACP [cytoplasm] + 420.249 prot-A0A8B4BXH0 [unknownCompartment3] → 3-Oxotetradecanoyl-ACP [cytoplasm] + ACP [cytoplasm] + CO2 [cytoplasm]
   Genes: SAMN02745208_02726

332. butyryl-[acyl-carrier protein]:malonyl-[acyl-carrier-protein] C-acyltransferase (decarboxylating) (R0163_EXP_1)
   Butyryl-ACP [cytoplasm] + Malonyl-ACP [cytoplasm] + 41.7529 prot-A0A8B4BZY5 [unknownCompartment3] → 3-Oxohexanoyl-ACP [cytoplasm] + ACP [cytoplasm] + CO2 [cytoplasm]
   Genes: SAMN02745208_03068

333. (3R)-3-Hydroxyhexanoyl-[acyl-carrier-protein]:NADP+ oxidoreductase (reversible) (R0164_REV_EXP_1)
   3-Oxohexanoyl-ACP [cytoplasm] + H+ [cytoplasm] + NADPH [cytoplasm] + 0.0210924 prot-A0A8B4BUJ7 [unknownCompartment3] → D-3-Hydroxyhexanoyl-ACP [cytoplasm] + NADP [cytoplasm]
   Genes: SAMN02745208_01890

334. (3R)-3-Hydroxyhexanoyl-[acyl-carrier-protein]:NADP+ oxidoreductase (R0164_EXP_1)
   D-3-Hydroxyhexanoyl-ACP [cytoplasm] + NADP [cytoplasm] + 0.0210924 prot-A0A8B4BUJ7 [unknownCompartment3] → 3-Oxohexanoyl-ACP [cytoplasm] + H+ [cytoplasm] + NADPH [cytoplasm]
   Genes: SAMN02745208_01890

335. (3R)-3-Hydroxyhexanoyl-[acyl-carrier-protein]:NADP+ oxidoreductase (reversible) (R0164_REV_EXP_2)
   3-Oxohexanoyl-ACP [cytoplasm] + H+ [cytoplasm] + NADPH [cytoplasm] + 0.0206927 prot-A0A8B4BQ30 [unknownCompartment3] → D-3-Hydroxyhexanoyl-ACP [cytoplasm] + NADP [cytoplasm]
   Genes: SAMN02745208_00064

336. (3R)-3-Hydroxyhexanoyl-[acyl-carrier-protein]:NADP+ oxidoreductase (R0164_EXP_2)
   D-3-Hydroxyhexanoyl-ACP [cytoplasm] + NADP [cytoplasm] + 0.0206927 prot-A0A8B4BQ30 [unknownCompartment3] → 3-Oxohexanoyl-ACP [cytoplasm] + H+ [cytoplasm] + NADPH [cytoplasm]
   Genes: SAMN02745208_00064

337. (3R)-3-Hydroxyhexanoyl-[acyl-carrier-protein]:NADP+ oxidoreductase (reversible) (R0164_REV_EXP_3)
   3-Oxohexanoyl-ACP [cytoplasm] + H+ [cytoplasm] + NADPH [cytoplasm] + 0.0218491 prot-A0A8B4BW44 [unknownCompartment3] → D-3-Hydroxyhexanoyl-ACP [cytoplasm] + NADP [cytoplasm]
   Genes: SAMN02745208_02251

338. (3R)-3-Hydroxyhexanoyl-[acyl-carrier-protein]:NADP+ oxidoreductase (R0164_EXP_3)
   D-3-Hydroxyhexanoyl-ACP [cytoplasm] + NADP [cytoplasm] + 0.0218491 prot-A0A8B4BW44 [unknownCompartment3] → 3-Oxohexanoyl-ACP [cytoplasm] + H+ [cytoplasm] + NADPH [cytoplasm]
   Genes: SAMN02745208_02251

339. (3R)-3-Hydroxyhexanoyl-[acyl-carrier-protein]:NADP+ oxidoreductase (reversible) (R0164_REV_EXP_4)
   3-Oxohexanoyl-ACP [cytoplasm] + H+ [cytoplasm] + NADPH [cytoplasm] + 0.0221634 prot-A0A8B4C137 [unknownCompartment3] → D-3-Hydroxyhexanoyl-ACP [cytoplasm] + NADP [cytoplasm]
   Genes: SAMN02745208_02970

340. (3R)-3-Hydroxyhexanoyl-[acyl-carrier-protein]:NADP+ oxidoreductase (R0164_EXP_4)
   D-3-Hydroxyhexanoyl-ACP [cytoplasm] + NADP [cytoplasm] + 0.0221634 prot-A0A8B4C137 [unknownCompartment3] → 3-Oxohexanoyl-ACP [cytoplasm] + H+ [cytoplasm] + NADPH [cytoplasm]
   Genes: SAMN02745208_02970

341. (3R)-3-Hydroxyhexanoyl-[acyl-carrier-protein]:NADP+ oxidoreductase (reversible) (R0164_REV_EXP_5)
   3-Oxohexanoyl-ACP [cytoplasm] + H+ [cytoplasm] + NADPH [cytoplasm] + 0.0226622 prot-A0A8B4BTS2 [unknownCompartment3] → D-3-Hydroxyhexanoyl-ACP [cytoplasm] + NADP [cytoplasm]
   Genes: SAMN02745208_00448

342. (3R)-3-Hydroxyhexanoyl-[acyl-carrier-protein]:NADP+ oxidoreductase (R0164_EXP_5)
   D-3-Hydroxyhexanoyl-ACP [cytoplasm] + NADP [cytoplasm] + 0.0226622 prot-A0A8B4BTS2 [unknownCompartment3] → 3-Oxohexanoyl-ACP [cytoplasm] + H+ [cytoplasm] + NADPH [cytoplasm]
   Genes: SAMN02745208_00448

343. (3R)-3-Hydroxybutanoyl-[acyl-carrier-protein] hydro-lyase (R0165)
   D-3-Hydroxyhexanoyl-ACP [cytoplasm] + 0.0897635 prot-A0A8B4BUY0 [unknownCompartment3] → H2O [cytoplasm] + trans-Hex-2-enoyl-ACP [cytoplasm]
   Genes: SAMN02745208_02022

344. butyryl-[acyl-carrier protein]:malonyl-[acyl-carrier-protein] C-acyltransferase (decarboxylating) (R0163_EXP_2)
   Butyryl-ACP [cytoplasm] + Malonyl-ACP [cytoplasm] + 420.249 prot-A0A8B4BXH0 [unknownCompartment3] → 3-Oxohexanoyl-ACP [cytoplasm] + ACP [cytoplasm] + CO2 [cytoplasm]
   Genes: SAMN02745208_02726

345. Octanoyl-[acyl-carrier protein]:malonyl-[acyl-carrier-protein] C-acyltransferase (decarboxylating) (R0169_EXP_2)
   Malonyl-ACP [cytoplasm] + Octanoyl-ACP [cytoplasm] + 420.249 prot-A0A8B4BXH0 [unknownCompartment3] → 3-Oxodecanoyl-ACP [cytoplasm] + ACP [cytoplasm] + CO2 [cytoplasm]
   Genes: SAMN02745208_02726

346. Decanoyl-[acyl-carrier protein]:malonyl-[acyl-carrier-protein] C-acyltransferase (decarboxylating) (R0171_EXP_2)
   Decanoyl-ACP [cytoplasm] + Malonyl-ACP [cytoplasm] + 420.249 prot-A0A8B4BXH0 [unknownCompartment3] → 3-Oxododecanoyl-ACP [cytoplasm] + ACP [cytoplasm] + CO2 [cytoplasm]
   Genes: SAMN02745208_02726

347. Tetradecanoyl-[acyl-carrier protein]:malonyl-[acyl-carrier-protein] C-acyltransferase (decarboxylating) (R0175_EXP_2)
   Malonyl-ACP [cytoplasm] + Tetradecanoyl-ACP [cytoplasm] + 420.249 prot-A0A8B4BXH0 [unknownCompartment3] → 3-Oxohexadecanoyl-ACP [cytoplasm] + ACP [cytoplasm] + CO2 [cytoplasm]
   Genes: SAMN02745208_02726

348. R0177 (R0177_EXP_2)
   Hexadecanoyl-ACP [cytoplasm] + Malonyl-ACP [cytoplasm] + 420.249 prot-A0A8B4BXH0 [unknownCompartment3] → 3-Oxostearoyl-ACP [cytoplasm] + ACP [cytoplasm] + CO2 [cytoplasm]
   Genes: SAMN02745208_02726

349. acetyl-CoA:malonyl-[acyl-carrier protein] C-acetyltransferase (decarboxylating) (R0181)
   Acetyl-CoA [cytoplasm] + Malonyl-ACP [cytoplasm] + 2.1447 prot-A0A8B4BWV6 [unknownCompartment3] → Acetoacetyl-ACP [cytoplasm] + CO2 [cytoplasm] + CoA [cytoplasm]
   Genes: SAMN02745208_02725

350. (3R)-3-Hydroxybutanoyl-[acyl-carrier protein]:NADP+ oxidoreductase (reversible) (R0152_REV_EXP_1)
   Acetoacetyl-ACP [cytoplasm] + H+ [cytoplasm] + NADPH [cytoplasm] + 0.0210924 prot-A0A8B4BUJ7 [unknownCompartment3] → (3R)-3-Hydroxybutanoyl-ACP [cytoplasm] + NADP [cytoplasm]
   Genes: SAMN02745208_01890

351. (3R)-3-Hydroxybutanoyl-[acyl-carrier-protein] hydro-lyase (R0150)
   (3R)-3-Hydroxybutanoyl-ACP [cytoplasm] + 0.0897635 prot-A0A8B4BUY0 [unknownCompartment3] → But-2-enoyl-ACP [cytoplasm] + H2O [cytoplasm]
   Genes: SAMN02745208_02022

352. butyryl-[acp]:NAD+ trans-2-oxidoreductase (reversible) (R0151_REV)
   But-2-enoyl-ACP [cytoplasm] + H+ [cytoplasm] + NADH [cytoplasm] + 0.0864272 prot-A0A8B4BSM3 [unknownCompartment3] → Butyryl-ACP [cytoplasm] + NAD [cytoplasm]
   Genes: SAMN02745208_00847

353. butyryl-[acp]:NAD+ trans-2-oxidoreductase (R0151)
   Butyryl-ACP [cytoplasm] + NAD [cytoplasm] + 0.0864272 prot-A0A8B4BSM3 [unknownCompartment3] → But-2-enoyl-ACP [cytoplasm] + H+ [cytoplasm] + NADH [cytoplasm]
   Genes: SAMN02745208_00847

354. (3R)-3-Hydroxybutanoyl-[acyl-carrier protein]:NADP+ oxidoreductase (R0152_EXP_1)
   (3R)-3-Hydroxybutanoyl-ACP [cytoplasm] + NADP [cytoplasm] + 0.0210924 prot-A0A8B4BUJ7 [unknownCompartment3] → Acetoacetyl-ACP [cytoplasm] + H+ [cytoplasm] + NADPH [cytoplasm]
   Genes: SAMN02745208_01890

355. (3R)-3-Hydroxybutanoyl-[acyl-carrier protein]:NADP+ oxidoreductase (reversible) (R0152_REV_EXP_2)
   Acetoacetyl-ACP [cytoplasm] + H+ [cytoplasm] + NADPH [cytoplasm] + 0.0206927 prot-A0A8B4BQ30 [unknownCompartment3] → (3R)-3-Hydroxybutanoyl-ACP [cytoplasm] + NADP [cytoplasm]
   Genes: SAMN02745208_00064

356. (3R)-3-Hydroxybutanoyl-[acyl-carrier protein]:NADP+ oxidoreductase (R0152_EXP_2)
   (3R)-3-Hydroxybutanoyl-ACP [cytoplasm] + NADP [cytoplasm] + 0.0206927 prot-A0A8B4BQ30 [unknownCompartment3] → Acetoacetyl-ACP [cytoplasm] + H+ [cytoplasm] + NADPH [cytoplasm]
   Genes: SAMN02745208_00064

357. (3R)-3-Hydroxybutanoyl-[acyl-carrier protein]:NADP+ oxidoreductase (reversible) (R0152_REV_EXP_3)
   Acetoacetyl-ACP [cytoplasm] + H+ [cytoplasm] + NADPH [cytoplasm] + 0.0218491 prot-A0A8B4BW44 [unknownCompartment3] → (3R)-3-Hydroxybutanoyl-ACP [cytoplasm] + NADP [cytoplasm]
   Genes: SAMN02745208_02251

358. (3R)-3-Hydroxybutanoyl-[acyl-carrier protein]:NADP+ oxidoreductase (R0152_EXP_3)
   (3R)-3-Hydroxybutanoyl-ACP [cytoplasm] + NADP [cytoplasm] + 0.0218491 prot-A0A8B4BW44 [unknownCompartment3] → Acetoacetyl-ACP [cytoplasm] + H+ [cytoplasm] + NADPH [cytoplasm]
   Genes: SAMN02745208_02251

359. (3R)-3-Hydroxybutanoyl-[acyl-carrier protein]:NADP+ oxidoreductase (reversible) (R0152_REV_EXP_4)
   Acetoacetyl-ACP [cytoplasm] + H+ [cytoplasm] + NADPH [cytoplasm] + 0.0221634 prot-A0A8B4C137 [unknownCompartment3] → (3R)-3-Hydroxybutanoyl-ACP [cytoplasm] + NADP [cytoplasm]
   Genes: SAMN02745208_02970

360. (3R)-3-Hydroxybutanoyl-[acyl-carrier protein]:NADP+ oxidoreductase (R0152_EXP_4)
   (3R)-3-Hydroxybutanoyl-ACP [cytoplasm] + NADP [cytoplasm] + 0.0221634 prot-A0A8B4C137 [unknownCompartment3] → Acetoacetyl-ACP [cytoplasm] + H+ [cytoplasm] + NADPH [cytoplasm]
   Genes: SAMN02745208_02970

361. (3R)-3-Hydroxybutanoyl-[acyl-carrier protein]:NADP+ oxidoreductase (reversible) (R0152_REV_EXP_5)
   Acetoacetyl-ACP [cytoplasm] + H+ [cytoplasm] + NADPH [cytoplasm] + 0.0226622 prot-A0A8B4BTS2 [unknownCompartment3] → (3R)-3-Hydroxybutanoyl-ACP [cytoplasm] + NADP [cytoplasm]
   Genes: SAMN02745208_00448

362. (3R)-3-Hydroxybutanoyl-[acyl-carrier protein]:NADP+ oxidoreductase (R0152_EXP_5)
   (3R)-3-Hydroxybutanoyl-ACP [cytoplasm] + NADP [cytoplasm] + 0.0226622 prot-A0A8B4BTS2 [unknownCompartment3] → Acetoacetyl-ACP [cytoplasm] + H+ [cytoplasm] + NADPH [cytoplasm]
   Genes: SAMN02745208_00448

363. malonyl-[acyl-carrier protein]-methyl-ester:malonyl-[acyl-carrier protein]  C-acyltransferase (R0553_EXP_1)
   Malonyl-ACP [cytoplasm] + Malonyl-ACP-methyl-ester [cytoplasm] + 417.529 prot-A0A8B4BZY5 [unknownCompartment3] → 3-Ketoglutaryl-ACP-methyl-ester [cytoplasm] + ACP [cytoplasm] + CO2 [cytoplasm]
   Genes: SAMN02745208_03068

364. 3-hydroxyglutaryl-[acp]-methyl-ester:NADP+ oxidoreductase (R0554_EXP_1)
   3-Ketoglutaryl-ACP-methyl-ester [cytoplasm] + H+ [cytoplasm] + NADPH [cytoplasm] + 0.0210924 prot-A0A8B4BUJ7 [unknownCompartment3] → 3-Hydroxyglutaryl-ACP-methyl-ester [cytoplasm] + NADP [cytoplasm]
   Genes: SAMN02745208_01890

365. 3-hydroxyglutaryl-[acp]-methyl-ester:NADP+ oxidoreductase  (reversible) (R0554_REV_EXP_1)
   3-Hydroxyglutaryl-ACP-methyl-ester [cytoplasm] + NADP [cytoplasm] + 0.0210924 prot-A0A8B4BUJ7 [unknownCompartment3] → 3-Ketoglutaryl-ACP-methyl-ester [cytoplasm] + H+ [cytoplasm] + NADPH [cytoplasm]
   Genes: SAMN02745208_01890

366. 3-hydroxyglutaryl-[acp]-methyl-ester:NADP+ oxidoreductase (R0554_EXP_2)
   3-Ketoglutaryl-ACP-methyl-ester [cytoplasm] + H+ [cytoplasm] + NADPH [cytoplasm] + 0.0206927 prot-A0A8B4BQ30 [unknownCompartment3] → 3-Hydroxyglutaryl-ACP-methyl-ester [cytoplasm] + NADP [cytoplasm]
   Genes: SAMN02745208_00064

367. 3-hydroxyglutaryl-[acp]-methyl-ester:NADP+ oxidoreductase  (reversible) (R0554_REV_EXP_2)
   3-Hydroxyglutaryl-ACP-methyl-ester [cytoplasm] + NADP [cytoplasm] + 0.0206927 prot-A0A8B4BQ30 [unknownCompartment3] → 3-Ketoglutaryl-ACP-methyl-ester [cytoplasm] + H+ [cytoplasm] + NADPH [cytoplasm]
   Genes: SAMN02745208_00064

368. 3-hydroxyglutaryl-[acp]-methyl-ester:NADP+ oxidoreductase (R0554_EXP_3)
   3-Ketoglutaryl-ACP-methyl-ester [cytoplasm] + H+ [cytoplasm] + NADPH [cytoplasm] + 0.0218491 prot-A0A8B4BW44 [unknownCompartment3] → 3-Hydroxyglutaryl-ACP-methyl-ester [cytoplasm] + NADP [cytoplasm]
   Genes: SAMN02745208_02251

369. 3-hydroxyglutaryl-[acp]-methyl-ester:NADP+ oxidoreductase  (reversible) (R0554_REV_EXP_3)
   3-Hydroxyglutaryl-ACP-methyl-ester [cytoplasm] + NADP [cytoplasm] + 0.0218491 prot-A0A8B4BW44 [unknownCompartment3] → 3-Ketoglutaryl-ACP-methyl-ester [cytoplasm] + H+ [cytoplasm] + NADPH [cytoplasm]
   Genes: SAMN02745208_02251

370. 3-hydroxyglutaryl-[acp]-methyl-ester:NADP+ oxidoreductase (R0554_EXP_4)
   3-Ketoglutaryl-ACP-methyl-ester [cytoplasm] + H+ [cytoplasm] + NADPH [cytoplasm] + 0.0221634 prot-A0A8B4C137 [unknownCompartment3] → 3-Hydroxyglutaryl-ACP-methyl-ester [cytoplasm] + NADP [cytoplasm]
   Genes: SAMN02745208_02970

371. 3-hydroxyglutaryl-[acp]-methyl-ester:NADP+ oxidoreductase  (reversible) (R0554_REV_EXP_4)
   3-Hydroxyglutaryl-ACP-methyl-ester [cytoplasm] + NADP [cytoplasm] + 0.0221634 prot-A0A8B4C137 [unknownCompartment3] → 3-Ketoglutaryl-ACP-methyl-ester [cytoplasm] + H+ [cytoplasm] + NADPH [cytoplasm]
   Genes: SAMN02745208_02970

372. 3-hydroxyglutaryl-[acp]-methyl-ester:NADP+ oxidoreductase (R0554_EXP_5)
   3-Ketoglutaryl-ACP-methyl-ester [cytoplasm] + H+ [cytoplasm] + NADPH [cytoplasm] + 0.0226622 prot-A0A8B4BTS2 [unknownCompartment3] → 3-Hydroxyglutaryl-ACP-methyl-ester [cytoplasm] + NADP [cytoplasm]
   Genes: SAMN02745208_00448

373. 3-hydroxyglutaryl-[acp]-methyl-ester:NADP+ oxidoreductase  (reversible) (R0554_REV_EXP_5)
   3-Hydroxyglutaryl-ACP-methyl-ester [cytoplasm] + NADP [cytoplasm] + 0.0226622 prot-A0A8B4BTS2 [unknownCompartment3] → 3-Ketoglutaryl-ACP-methyl-ester [cytoplasm] + H+ [cytoplasm] + NADPH [cytoplasm]
   Genes: SAMN02745208_00448

374. 3-hydroxyglutaryl-[acp]-methyl-ester hydro-lyase (R0555)
   3-Hydroxyglutaryl-ACP-methyl-ester [cytoplasm] + 0.0897635 prot-A0A8B4BUY0 [unknownCompartment3] → Enoylglutaryl-ACP-methyl-ester [cytoplasm] + H2O [cytoplasm]
   Genes: SAMN02745208_02022

375. 3-hydroxyglutaryl-[acp]-methyl-ester hydro-lyase (reversible) (R0555_REV)
   Enoylglutaryl-ACP-methyl-ester [cytoplasm] + H2O [cytoplasm] + 0.0897635 prot-A0A8B4BUY0 [unknownCompartment3] → 3-Hydroxyglutaryl-ACP-methyl-ester [cytoplasm]
   Genes: SAMN02745208_02022

376. glutaryl-[acp]-methyl-ester:NADP+ oxidoreductase (R0556)
   Enoylglutaryl-ACP-methyl-ester [cytoplasm] + H+ [cytoplasm] + NADPH [cytoplasm] + 0.0604924 prot-A0A8B4BSM3 [unknownCompartment3] → Glutaryl-ACP-methyl-ester [cytoplasm] + NADP [cytoplasm]
   Genes: SAMN02745208_00847

377. glutaryl-[acp]-methyl-ester:NADP+ oxidoreductase (reversible) (R0556_REV)
   Glutaryl-ACP-methyl-ester [cytoplasm] + NADP [cytoplasm] + 0.0604924 prot-A0A8B4BSM3 [unknownCompartment3] → Enoylglutaryl-ACP-methyl-ester [cytoplasm] + H+ [cytoplasm] + NADPH [cytoplasm]
   Genes: SAMN02745208_00847

378. glutaryl-[acp]-methyl-ester:malonyl-[acyl-carrier protein] C-acyltransferase (decarboxylating) (R0557_EXP_1)
   Glutaryl-ACP-methyl-ester [cytoplasm] + Malonyl-ACP [cytoplasm] + 417.529 prot-A0A8B4BZY5 [unknownCompartment3] → 3-Ketopimeloyl-ACP-methyl-ester [cytoplasm] + ACP [cytoplasm] + CO2 [cytoplasm]
   Genes: SAMN02745208_03068

379. 3-hydroxypimeloyl-[acp]-methyl-ester:NADP+ oxidoreductase (R0558_EXP_1)
   3-Ketopimeloyl-ACP-methyl-ester [cytoplasm] + H+ [cytoplasm] + NADPH [cytoplasm] + 0.0210924 prot-A0A8B4BUJ7 [unknownCompartment3] → 3-Hydroxypimeloyl-ACP-methyl-ester [cytoplasm] + NADP [cytoplasm]
   Genes: SAMN02745208_01890

380. 3-hydroxypimeloyl-[acp]-methyl-ester:NADP+ oxidoreductase  (reversible) (R0558_REV_EXP_1)
   3-Hydroxypimeloyl-ACP-methyl-ester [cytoplasm] + NADP [cytoplasm] + 0.0210924 prot-A0A8B4BUJ7 [unknownCompartment3] → 3-Ketopimeloyl-ACP-methyl-ester [cytoplasm] + H+ [cytoplasm] + NADPH [cytoplasm]
   Genes: SAMN02745208_01890

381. 3-hydroxypimeloyl-[acp]-methyl-ester:NADP+ oxidoreductase (R0558_EXP_2)
   3-Ketopimeloyl-ACP-methyl-ester [cytoplasm] + H+ [cytoplasm] + NADPH [cytoplasm] + 0.0206927 prot-A0A8B4BQ30 [unknownCompartment3] → 3-Hydroxypimeloyl-ACP-methyl-ester [cytoplasm] + NADP [cytoplasm]
   Genes: SAMN02745208_00064

382. 3-hydroxypimeloyl-[acp]-methyl-ester:NADP+ oxidoreductase  (reversible) (R0558_REV_EXP_2)
   3-Hydroxypimeloyl-ACP-methyl-ester [cytoplasm] + NADP [cytoplasm] + 0.0206927 prot-A0A8B4BQ30 [unknownCompartment3] → 3-Ketopimeloyl-ACP-methyl-ester [cytoplasm] + H+ [cytoplasm] + NADPH [cytoplasm]
   Genes: SAMN02745208_00064

383. 3-hydroxypimeloyl-[acp]-methyl-ester:NADP+ oxidoreductase (R0558_EXP_3)
   3-Ketopimeloyl-ACP-methyl-ester [cytoplasm] + H+ [cytoplasm] + NADPH [cytoplasm] + 0.0218491 prot-A0A8B4BW44 [unknownCompartment3] → 3-Hydroxypimeloyl-ACP-methyl-ester [cytoplasm] + NADP [cytoplasm]
   Genes: SAMN02745208_02251

384. 3-hydroxypimeloyl-[acp]-methyl-ester:NADP+ oxidoreductase  (reversible) (R0558_REV_EXP_3)
   3-Hydroxypimeloyl-ACP-methyl-ester [cytoplasm] + NADP [cytoplasm] + 0.0218491 prot-A0A8B4BW44 [unknownCompartment3] → 3-Ketopimeloyl-ACP-methyl-ester [cytoplasm] + H+ [cytoplasm] + NADPH [cytoplasm]
   Genes: SAMN02745208_02251

385. 3-hydroxypimeloyl-[acp]-methyl-ester:NADP+ oxidoreductase (R0558_EXP_4)
   3-Ketopimeloyl-ACP-methyl-ester [cytoplasm] + H+ [cytoplasm] + NADPH [cytoplasm] + 0.0221634 prot-A0A8B4C137 [unknownCompartment3] → 3-Hydroxypimeloyl-ACP-methyl-ester [cytoplasm] + NADP [cytoplasm]
   Genes: SAMN02745208_02970

386. 3-hydroxypimeloyl-[acp]-methyl-ester:NADP+ oxidoreductase  (reversible) (R0558_REV_EXP_4)
   3-Hydroxypimeloyl-ACP-methyl-ester [cytoplasm] + NADP [cytoplasm] + 0.0221634 prot-A0A8B4C137 [unknownCompartment3] → 3-Ketopimeloyl-ACP-methyl-ester [cytoplasm] + H+ [cytoplasm] + NADPH [cytoplasm]
   Genes: SAMN02745208_02970

387. 3-hydroxypimeloyl-[acp]-methyl-ester:NADP+ oxidoreductase (R0558_EXP_5)
   3-Ketopimeloyl-ACP-methyl-ester [cytoplasm] + H+ [cytoplasm] + NADPH [cytoplasm] + 0.0226622 prot-A0A8B4BTS2 [unknownCompartment3] → 3-Hydroxypimeloyl-ACP-methyl-ester [cytoplasm] + NADP [cytoplasm]
   Genes: SAMN02745208_00448

388. 3-hydroxypimeloyl-[acp]-methyl-ester:NADP+ oxidoreductase  (reversible) (R0558_REV_EXP_5)
   3-Hydroxypimeloyl-ACP-methyl-ester [cytoplasm] + NADP [cytoplasm] + 0.0226622 prot-A0A8B4BTS2 [unknownCompartment3] → 3-Ketopimeloyl-ACP-methyl-ester [cytoplasm] + H+ [cytoplasm] + NADPH [cytoplasm]
   Genes: SAMN02745208_00448

389. 3-hydroxypimeloyl-[acp]-methyl-ester hydro-lyase (R0559)
   3-Hydroxypimeloyl-ACP-methyl-ester [cytoplasm] + 0.0897635 prot-A0A8B4BUY0 [unknownCompartment3] → Enoylpimeloyl-ACP-methyl-ester [cytoplasm] + H2O [cytoplasm]
   Genes: SAMN02745208_02022

390. 3-hydroxypimeloyl-[acp]-methyl-ester hydro-lyase  (reversible) (R0559_REV)
   Enoylpimeloyl-ACP-methyl-ester [cytoplasm] + H2O [cytoplasm] + 0.0897635 prot-A0A8B4BUY0 [unknownCompartment3] → 3-Hydroxypimeloyl-ACP-methyl-ester [cytoplasm]
   Genes: SAMN02745208_02022

391. pimelyl-[acyl-carrier protein]-methyl-ester:NADP+ oxidoreductase (R0560)
   Enoylpimeloyl-ACP-methyl-ester [cytoplasm] + H+ [cytoplasm] + NADPH [cytoplasm] + 0.0604924 prot-A0A8B4BSM3 [unknownCompartment3] → NADP [cytoplasm] + Pimeloyl-ACP-methyl-ester [cytoplasm]
   Genes: SAMN02745208_00847

392. pimelyl-[acyl-carrier protein]-methyl-ester:NADP+ oxidoreductase (reversible) (R0560_REV)
   NADP [cytoplasm] + Pimeloyl-ACP-methyl-ester [cytoplasm] + 0.0604924 prot-A0A8B4BSM3 [unknownCompartment3] → Enoylpimeloyl-ACP-methyl-ester [cytoplasm] + H+ [cytoplasm] + NADPH [cytoplasm]
   Genes: SAMN02745208_00847

393. glutaryl-[acp]-methyl-ester:malonyl-[acyl-carrier protein] C-acyltransferase (decarboxylating) (R0557_EXP_2)
   Glutaryl-ACP-methyl-ester [cytoplasm] + Malonyl-ACP [cytoplasm] + 420.249 prot-A0A8B4BXH0 [unknownCompartment3] → 3-Ketopimeloyl-ACP-methyl-ester [cytoplasm] + ACP [cytoplasm] + CO2 [cytoplasm]
   Genes: SAMN02745208_02726

394. malonyl-[acyl-carrier protein]-methyl-ester:malonyl-[acyl-carrier protein]  C-acyltransferase (R0553_EXP_2)
   Malonyl-ACP [cytoplasm] + Malonyl-ACP-methyl-ester [cytoplasm] + 420.249 prot-A0A8B4BXH0 [unknownCompartment3] → 3-Ketoglutaryl-ACP-methyl-ester [cytoplasm] + ACP [cytoplasm] + CO2 [cytoplasm]
   Genes: SAMN02745208_02726

395. carboxybiotin-carboxyl-carrier-protein:acetyl-CoA carboxytransferase (reversible) (R0714_REV)
   Biotin-carboxyl-carrier-protein [cytoplasm] + Malonyl-CoA [cytoplasm] + 0.331364 prot-A0A8B4BQA5 [unknownCompartment3] + 0.29586 prot-A0A8B4BT01 [unknownCompartment3] → Acetyl-CoA [cytoplasm] + Carboxybiotin-carboxyl-carrier-protein [cytoplasm] + H+ [cytoplasm]
   Genes: SAMN02745208_00149 and SAMN02745208_00150